# Metabolic pathways - Sulfitobacter sp. JL08 (part 7 of 8)
KEGG pathway suli01100
Organism: Sulfitobacter sp. JL08 (Prokaryotes > Bacteria > Alphaproteobacteria > Sulfitobacter)
Projected from a reference pathway through KEGG orthologs, so not all of it need apply to this organism.

## Further reactions
- (S)-5-Amino-3-oxohexanoic acid <=> L-3-Aminobutyryl-CoA. (S)-5-Amino-3-oxohexanoic acid + Acetyl-CoA <=> L-3-Aminobutyryl-CoA + Acetoacetate (R10564, EC 2.3.1.247). Catalysed by 3-keto-5-aminohexanoate cleavage enzyme: C1J05_06870.
- D-Lysine <=> 6-Amino-2-oxohexanoate. D-Lysine + 2-Oxo acid <=> 6-Amino-2-oxohexanoate + D-Amino acid (R02851, EC 2.6.1.21). Catalysed by D-alanine transaminase: C1J05_00995.
- L-Serine <=> Dehydroalanine. L-Serine <=> Dehydroalanine + H2O (R00590, EC 4.3.1.17). Catalysed by L-serine dehydratase: C1J05_05510.
- L-Serine <=> 5,10-Methylenetetrahydromethanopterin. L-Serine + 5,6,7,8-Tetrahydromethanopterin <=> 5,10-Methylenetetrahydromethanopterin + Glycine + H2O (R09099, EC 2.1.2.1). Catalysed by glycine hydroxymethyltransferase: glyA, C1J05_16905.
- N-Acetyl-D-glucosamine <=> N-Acetyl-alpha-D-glucosamine 1-phosphate. N-Acetyl-D-glucosamine + ATP <=> N-Acetyl-alpha-D-glucosamine 1-phosphate + ADP (R08968, EC 2.7.1.162, 2.7.1.-). Catalysed by N-acetylmuramate 1-kinase: C1J05_20750.
- Chitobiose <=> N-Acetyl-D-glucosamine. Chitobiose + H2O <=> 2 N-Acetyl-D-glucosamine (R00022, EC 3.2.1.52). Catalysed by beta-N-acetylhexosaminidase: C1J05_12530.
- Uroporphyrinogen I <=> Coproporphyrinogen I. Uroporphyrinogen I <=> Coproporphyrinogen I + 4 CO2 (R04972, EC 4.1.1.37). Catalysed by uroporphyrinogen decarboxylase: C1J05_01345.
- Heme <=> Heme O. Heme + H2O + trans,trans-Farnesyl diphosphate <=> Heme O + Diphosphate (R07411, EC 2.5.1.141). Catalysed by heme o synthase: C1J05_15235.
- Heme O <=> Heme A. Heme O + H2O + 2 Acceptor <=> Heme A + 2 Reduced acceptor (R07412, EC 1.17.99.9). Catalysed by heme a synthase: C1J05_09860.
- Hydroxyproline <=> L-1-Pyrroline-3-hydroxy-5-carboxylate. Hydroxyproline + NAD+ <=> L-1-Pyrroline-3-hydroxy-5-carboxylate + NADH + H+ (R03291, EC 1.5.1.2). Catalysed by pyrroline-5-carboxylate reductase: C1J05_16655, C1J05_18780.
- Hydroxyproline <=> L-1-Pyrroline-3-hydroxy-5-carboxylate. Hydroxyproline + NADP+ <=> L-1-Pyrroline-3-hydroxy-5-carboxylate + NADPH + H+ (R03293, EC 1.5.1.2). Catalysed by pyrroline-5-carboxylate reductase: C1J05_16655, C1J05_18780.
- L-Proline <=> D-Proline (R01255, EC 5.1.1.4). Catalysed by proline racemase: C1J05_14485.
- alpha-D-Ribose 1-phosphate <=> D-Ribose 5-phosphate (R01057, EC 5.4.2.2, 5.4.2.7). Catalysed by phosphopentomutase: C1J05_16005; phosphomannomutase / phosphoglucomutase: C1J05_16395.
- UMP <=> UTP. UTP + H2O <=> UMP + Diphosphate (R00662, EC 3.6.1.9, 3.6.1.-). Catalysed by nucleoside triphosphate diphosphatase: C1J05_12360; nucleoside triphosphate pyrophosphatase: C1J05_03695, maf.
- UMP <=> Uridine. UMP + H2O <=> Uridine + Orthophosphate (R00963, EC 3.1.3.5). Catalysed by 5'/3'-nucleotidase: C1J05_13130; 5'-nucleotidase / UDP-sugar diphosphatase: C1J05_15895.
- UMP <=> Uracil. UMP + Diphosphate <=> Uracil + 5-Phospho-alpha-D-ribose 1-diphosphate (R00966, EC 2.4.2.9). Catalysed by uracil phosphoribosyltransferase: C1J05_16000.
- Thiamin diphosphate <=> Thiamin monophosphate. Thiamin diphosphate + H2O <=> Thiamin monophosphate + Orthophosphate (R00615, EC 3.6.1.-). Catalysed by ribosome biogenesis GTPase / thiamine phosphate phosphatase: C1J05_02625, C1J05_13990.
- Thiamin diphosphate <=> Thiamin triphosphate. Thiamin diphosphate + ADP <=> Thiamin triphosphate + AMP (R11319, EC 2.7.4.3). Catalysed by adenylate kinase: C1J05_02435, C1J05_07440, C1J05_08160.
- Inositol 1-phosphate <=> myo-Inositol. Inositol 1-phosphate + H2O <=> myo-Inositol + Orthophosphate (R01185, EC 3.1.3.25). Catalysed by myo-inositol-1(or 4)-monophosphatase: C1J05_00410, C1J05_14820.
- Triacylated phosphatidyl-myo-inositol monomannoside <=> Triacylated phosphatidyl-myo-inositol dimannoside. GDP-D-mannose + Triacylated phosphatidyl-myo-inositol monomannoside <=> GDP + Triacylated phosphatidyl-myo-inositol dimannoside (R12041, EC 2.4.1.346). Catalysed by phosphatidyl-myo-inositol dimannoside synthase: C1J05_06100.
- Phosphatidyl-myo-inositol monomannoside <=> Phosphatidyl-myo-inositol dimannoside. GDP-D-mannose + Phosphatidyl-myo-inositol monomannoside <=> GDP + Phosphatidyl-myo-inositol dimannoside (R12040, EC 2.4.1.346). Catalysed by phosphatidyl-myo-inositol dimannoside synthase: C1J05_06100.
- 4-Hydroxybenzoate <=> 3,4-Dihydroxybenzoate. 4-Hydroxybenzoate + Oxygen + NADPH + H+ <=> 3,4-Dihydroxybenzoate + NADP+ + H2O (R01298, EC 1.14.13.2). Catalysed by p-hydroxybenzoate 3-monooxygenase: pobA (C1J05_10155).
- 2-Polyprenyl-6-methoxyphenol <=> 2-Polyprenyl-6-methoxy-1,4-benzoquinone. 2-Polyprenyl-6-methoxyphenol + Oxygen <=> 2-Polyprenyl-6-methoxy-1,4-benzoquinone + H2O (R08773, EC 1.14.13.-). Catalysed by 2-octaprenyl-6-methoxyphenol hydroxylase: C1J05_00520, C1J05_05735.
- 2-Polyprenyl-6-methoxy-1,4-benzoquinone <=> 2-Polyprenyl-3-methyl-6-methoxy-1,4-benzoquinone. 2-Polyprenyl-6-methoxy-1,4-benzoquinone + S-Adenosyl-L-methionine <=> 2-Polyprenyl-3-methyl-6-methoxy-1,4-benzoquinone + S-Adenosyl-L-homocysteine (R08774). Catalysed by demethylmenaquinone methyltransferase / 2-methoxy-6-polyprenyl-1,4-benzoquinol methylase: C1J05_21160.
- meso-2,6-Diaminoheptanedioate <=> UDP-N-acetylmuramoyl-L-alanyl-gamma-D-glutamyl-meso-2,6-diaminopimelate. ATP + UDP-N-acetylmuramoyl-L-alanyl-D-glutamate + meso-2,6-Diaminoheptanedioate <=> ADP + Orthophosphate + UDP-N-acetylmuramoyl-L-alanyl-gamma-D-glutamyl-meso-2,6-diaminopimelate (R02788, EC 6.3.2.13). Catalysed by UDP-N-acetylmuramoyl-L-alanyl-D-glutamate--2,6-diaminopimelate ligase: C1J05_13700.
- UDP-N-acetylmuramoyl-L-alanyl-gamma-D-glutamyl-meso-2,6-diaminopimelate <=> UDP-N-acetylmuramoyl-L-alanyl-D-glutamyl-6-carboxy-L-lysyl-D-alanyl-D-alanine. ATP + UDP-N-acetylmuramoyl-L-alanyl-gamma-D-glutamyl-meso-2,6-diaminopimelate + D-Alanyl-D-alanine <=> ADP + Orthophosphate + UDP-N-acetylmuramoyl-L-alanyl-D-glutamyl-6-carboxy-L-lysyl-D-alanyl-D-alanine (R04617, EC 6.3.2.10). Catalysed by UDP-N-acetylmuramoyl-tripeptide--D-alanyl-D-alanine ligase: C1J05_13695.
- UDP-N-acetylmuramoyl-L-alanyl-D-glutamyl-6-carboxy-L-lysyl-D-alanyl-D-alanine <=> Undecaprenyl-diphospho-N-acetylmuramoyl-L-alanyl-D-glutamyl-meso-2,6-diaminopimeloyl-D-alanyl-D-alanine. UDP-N-acetylmuramoyl-L-alanyl-D-glutamyl-6-carboxy-L-lysyl-D-alanyl-D-alanine + di-trans,poly-cis-Undecaprenyl phosphate <=> UMP + Undecaprenyl-diphospho-N-acetylmuramoyl-L-alanyl-D-glutamyl-meso-2,6-diaminopimeloyl-D-alanyl-D-alanine (R05630, EC 2.7.8.13). Catalysed by phospho-N-acetylmuramoyl-pentapeptide-transferase: C1J05_13690.
- Undecaprenyl-diphospho-N-acetylmuramoyl-L-alanyl-D-glutamyl-meso-2,6-diaminopimeloyl-D-alanyl-D-alanine <=> Undecaprenyl-diphospho-N-acetylmuramoyl-(N-acetylglucosamine)-L-alanyl-D-glutamyl-meso-2,6-diaminopimeloyl-D-alanyl-D-alanine. Undecaprenyl-diphospho-N-acetylmuramoyl-L-alanyl-D-glutamyl-meso-2,6-diaminopimeloyl-D-alanyl-D-alanine + UDP-N-acetyl-alpha-D-glucosamine <=> Undecaprenyl-diphospho-N-acetylmuramoyl-(N-acetylglucosamine)-L-alanyl-D-glutamyl-meso-2,6-diaminopimeloyl-D-alanyl-D-alanine + UDP (R05032, EC 2.4.1.227). Catalysed by UDP-N-acetylglucosamine--N-acetylmuramyl-(pentapeptide) pyrophosphoryl-undecaprenol N-acetylglucosamine transferase: murG (C1J05_13670).
- UDP-glucose <=> D-Glucose 1-phosphate. UDP-glucose + H2O <=> UMP + D-Glucose 1-phosphate (R00287, EC 3.6.1.9). Catalysed by nucleoside triphosphate diphosphatase: C1J05_12360.
- D-Glucuronolactone <=> D-Glucarate. D-Glucuronolactone + NAD+ + 2 H2O <=> D-Glucarate + NADH + H+ (R02957, EC 1.2.1.3). Catalysed by aldehyde dehydrogenase (NAD+): C1J05_00245, C1J05_00655, C1J05_00785.
- D-Glucarate <=> 5-Dehydro-4-deoxy-D-glucarate. D-Glucarate <=> 5-Dehydro-4-deoxy-D-glucarate + H2O (R02752, EC 4.2.1.40). Catalysed by glucarate dehydratase: C1J05_17405.
- 2,5-Dioxopentanoate <=> 2-Oxoglutarate. 2,5-Dioxopentanoate + NAD+ + H2O <=> 2-Oxoglutarate + NADH + H+ (R11768, EC 1.2.1.-). Catalysed by alpha-ketoglutaric semialdehyde dehydrogenase: C1J05_11295.
- D-Glucarate <=> 2-Dehydro-3-deoxy-D-glucarate. D-Glucarate <=> 2-Dehydro-3-deoxy-D-glucarate + H2O (R08056, EC 4.2.1.40). Catalysed by glucarate dehydratase: C1J05_17405.
- O-Succinyl-L-homoserine <=> L-Homocysteine. O-Succinyl-L-homoserine + Hydrogen sulfide <=> L-Homocysteine + Succinate (R01288, EC 2.5.1.-). Catalysed by O-succinylhomoserine sulfhydrylase: metZ (C1J05_05610).
- Indole-3-acetaldehyde <=> Indole-3-acetate. Indole-3-acetaldehyde + NAD+ + H2O <=> Indole-3-acetate + NADH + H+ (R02678, EC 1.2.1.3). Catalysed by aldehyde dehydrogenase (NAD+): C1J05_00245, C1J05_00655, C1J05_00785.
- (Indol-3-yl)acetamide <=> Indole-3-acetate. (Indol-3-yl)acetamide + H2O <=> Indole-3-acetate + Ammonia (R03096, EC 3.5.1.4). Catalysed by amidase: C1J05_00145, C1J05_12745.
- (Indol-3-yl)acetamide <=> 3-Indoleacetonitrile. (Indol-3-yl)acetamide <=> 3-Indoleacetonitrile + H2O (R04020, EC 4.2.1.84). Catalysed by nitrile hydratase subunit alpha: nthA (C1J05_05460); nitrile hydratase subunit beta: nthB (C1J05_05465).
- 4-Hydroxybenzoyl-CoA <=> 4-Hydroxybenzoate. 4-Hydroxybenzoyl-CoA + H2O <=> 4-Hydroxybenzoate + CoA (R01301, EC 3.1.2.23). Catalysed by 4-hydroxybenzoyl-CoA thioesterase: C1J05_03635.
- Phenylacetyl-CoA <=> Phenylacetic acid. Phenylacetyl-CoA + H2O <=> Phenylacetic acid + CoA (R09840, EC 3.1.2.-). Catalysed by acyl-CoA thioesterase: paaD (C1J05_03365).
- L-Formylkynurenine <=> Formylanthranilate. L-Formylkynurenine + H2O <=> Formylanthranilate + L-Alanine (R03936, EC 3.7.1.3). Catalysed by kynureninase: kynU.
- Formylanthranilate <=> Anthranilate. Formylanthranilate + H2O <=> Formate + Anthranilate (R00988, EC 3.5.1.9). Catalysed by arylformamidase: C1J05_15730.
- Anthranilate <=> L-Kynurenine. L-Kynurenine + H2O <=> Anthranilate + L-Alanine (R00987, EC 3.7.1.3). Catalysed by kynureninase: kynU.
- 3-Hydroxyanthranilate <=> Cinnavalininate. 2 3-Hydroxyanthranilate + 4 Oxygen <=> Cinnavalininate + 2 Superoxide + 2 Hydrogen peroxide + 2 H+ (R02670, EC 1.11.1.21). Catalysed by catalase-peroxidase: katG.
- Nicotinate D-ribonucleotide <=> Nicotinate. Nicotinate D-ribonucleotide + Diphosphate + ADP + Orthophosphate <=> Nicotinate + 5-Phospho-alpha-D-ribose 1-diphosphate + ATP + H2O + H+ (R01724, EC 6.3.4.21). Catalysed by nicotinate phosphoribosyltransferase: pncB (C1J05_00045).
- Nicotinate <=> Nicotinamide. Nicotinamide + H2O <=> Nicotinate + Ammonia (R01268, EC 3.5.1.19). Catalysed by nicotinamidase/pyrazinamidase: C1J05_00035.
- Nicotinate D-ribonucleotide <=> Deamino-NAD+. Deamino-NAD+ + H2O <=> AMP + Nicotinate D-ribonucleotide (R03004, EC 3.6.1.22, 3.6.1.9). Catalysed by NAD+ diphosphatase: C1J05_01195; nucleoside triphosphate diphosphatase: C1J05_12360.
- Nicotinate D-ribonucleotide <=> Nicotinate D-ribonucleoside. Nicotinate D-ribonucleotide + H2O <=> Nicotinate D-ribonucleoside + Orthophosphate (R03346, EC 3.1.3.5). Catalysed by 5'/3'-nucleotidase: C1J05_13130; 5'-nucleotidase / UDP-sugar diphosphatase: C1J05_15895.
- Nicotinate D-ribonucleoside <=> Nicotinate. Nicotinate D-ribonucleoside + Orthophosphate <=> Nicotinate + alpha-D-Ribose 1-phosphate + H+ (R02295, EC 2.4.2.1). Catalysed by purine-nucleoside phosphorylase: deoD.
- NAD+ <=> NADP+. ATP + NAD+ <=> ADP + NADP+ (R00104, EC 2.7.1.23). Catalysed by NAD+ kinase: C1J05_16035.
- NAD+ <=> Nicotinamide. NAD+ + Histone N6-acetyl-L-lysine + H2O <=> Nicotinamide + Histone-L-lysine + O-Acetyl-ADP-ribose + H+ (R10633, EC 2.3.1.286). Catalysed by NAD-dependent protein deacetylase/lipoamidase: C1J05_16100.
- NAD+ <=> Nicotinamide. NAD+ + Protein N6-acetyl-L-lysine + H2O <=> Nicotinamide + Protein lysine + O-Acetyl-ADP-ribose + H+ (R10634, EC 2.3.1.286). Catalysed by NAD-dependent protein deacetylase/lipoamidase: C1J05_16100.
- NAD+ <=> NADP+. NADPH + NAD+ + H+ <=> NADP+ + NADH + H+ (R13176, EC 7.1.1.1). Catalysed by proton-translocating NAD(P)+ transhydrogenase subunit alpha: C1J05_13490; proton-translocating NAD(P)+ transhydrogenase subunit beta: pntB (C1J05_13485).
- dGDP <=> dGTP. dGTP + Pyruvate <=> dGDP + Phosphoenolpyruvate (R01858, EC 2.7.1.40). Catalysed by pyruvate kinase: pyk.
- dGDP <=> dGMP. ATP + dGMP <=> ADP + dGDP (R02090, EC 2.7.4.8). Catalysed by guanylate kinase: C1J05_10230.
- dCDP <=> dCMP. ATP + dCMP <=> ADP + dCDP (R01665, EC 2.7.4.25). Catalysed by CMP/dCMP kinase: C1J05_03900.
- Links Enzyme N6-(lipoyl)lysine + 4-Methyl-2-oxopentanoate and [Dihydrolipoyllysine-residue (2-methylpropanoyl)transferase] S-(3-methylbutanoyl)dihydrolipoyllysine. 4-Methyl-2-oxopentanoate + Enzyme N6-(lipoyl)lysine <=> [Dihydrolipoyllysine-residue (2-methylpropanoyl)transferase] S-(3-methylbutanoyl)dihydrolipoyllysine + CO2 (R01702, EC 1.2.4.4). Catalysed by 2-oxoisovalerate dehydrogenase E1 component: pdhA, C1J05_10170.
- L-Alanine <=> Pyruvate. L-Alanine + NAD+ + H2O <=> Pyruvate + Ammonia + NADH + H+ (R00396, EC 1.4.1.1). Catalysed by alanine dehydrogenase: ald (C1J05_01105).
- L-Alanine <=> D-Alanine (R00401, EC 5.1.1.1). Catalysed by alanine racemase: alr (C1J05_13075).
- 2,3-Dihydroxytoluene <=> 2-Hydroxy-6-keto-2,4-heptadienoate. 2,3-Dihydroxytoluene + Oxygen <=> 2-Hydroxy-6-keto-2,4-heptadienoate (R04089, EC 1.13.11.2). Catalysed by catechol 2,3-dioxygenase: C1J05_17935.
- Formate <=> CO2. Formate + NAD+ <=> H+ + CO2 + NADH (R00519, EC 1.17.1.9). Catalysed by formate dehydrogenase major subunit: C1J05_03350, C1J05_18705; formate dehydrogenase iron-sulfur subunit: C1J05_18700; formate dehydrogenase subunit gamma: C1J05_18695; formate dehydrogenase beta subunit: C1J05_03345.
- 4-Guanidinobutanamide <=> 4-Guanidinobutanoate. 4-Guanidinobutanamide + H2O <=> 4-Guanidinobutanoate + Ammonia (R03180, EC 3.5.1.4). Catalysed by amidase: C1J05_00145, C1J05_12745.
- 4-Guanidinobutanoate <=> 4-Aminobutanoate. 4-Guanidinobutanoate + H2O <=> 4-Aminobutanoate + Urea (R01990, EC 3.5.3.7). Catalysed by guanidinobutyrase: speB (C1J05_03425).
- 5-Guanidino-2-oxopentanoate <=> 4-Guanidinobutanal. 5-Guanidino-2-oxopentanoate <=> 4-Guanidinobutanal + CO2 (R03178, EC 4.1.1.75). Catalysed by 5-guanidino-2-oxopentanoate decarboxylase: C1J05_05650.
- D-Arginine <=> 5-Guanidino-2-oxopentanoate. D-Arginine + 2-Oxo acid <=> 5-Guanidino-2-oxopentanoate + D-Amino acid (R02924, EC 2.6.1.21). Catalysed by D-alanine transaminase: C1J05_00995.
- L-Arginine <=> 5-Guanidino-2-oxopentanoate. L-Arginine + Pyruvate <=> 5-Guanidino-2-oxopentanoate + L-Alanine (R08197, EC 2.6.1.84). Catalysed by arginine:pyruvate transaminase: C1J05_09180.
- L-Arginine <=> Octopine. Octopine + H2O + Acceptor <=> L-Arginine + Pyruvate + Reduced acceptor (R12707). Catalysed by octopine oxidase subunit A: C1J05_04365; octopine oxidase subunit B: C1J05_04375.
- Indole <=> L-Tryptophan. L-Serine + Indole <=> L-Tryptophan + H2O (R00674, EC 4.2.1.20). Catalysed by tryptophan synthase alpha chain: C1J05_04020; tryptophan synthase beta chain: trpB.
- Pyridoxal phosphate <=> Pyridoxamine phosphate. Pyridoxamine phosphate + H2O + Oxygen <=> Pyridoxal phosphate + Ammonia + Hydrogen peroxide (R00277, EC 1.4.3.5). Catalysed by pyridoxamine 5'-phosphate oxidase: pdxH.
- O-Phospho-L-serine <=> L-Cysteine. O-Phospho-L-serine + Hydrogen sulfide <=> L-Cysteine + Orthophosphate (R07274, EC 2.5.1.47). Catalysed by cysteine synthase: C1J05_06175, C1J05_10290, C1J05_10840, C1J05_11120, C1J05_12170.
- Thymine <=> Thymidine. Thymidine + Orthophosphate <=> Thymine + 2-Deoxy-D-ribose 1-phosphate (R01570, EC 2.4.2.4). Catalysed by thymidine phosphorylase: C1J05_16010.
- Thymidine <=> dTMP. ATP + Thymidine <=> ADP + dTMP (R01567, EC 2.7.1.21). Catalysed by thymidine kinase: C1J05_16640.
- dTTP <=> dTMP. dTTP + H2O <=> dTMP + Diphosphate (R11323, EC 3.6.1.9, 3.6.1.-). Catalysed by nucleoside triphosphate diphosphatase: C1J05_12360; nucleoside triphosphate pyrophosphatase: C1J05_03695, maf.
- Thymidine <=> dTMP. dTMP + H2O <=> Thymidine + Orthophosphate (R01569, EC 3.1.3.5, 3.1.3.89). Catalysed by 5'/3'-nucleotidase: C1J05_13130; 5'-nucleotidase: C1J05_20785; 5'-nucleotidase / UDP-sugar diphosphatase: C1J05_15895.
- 3-Hydroxypimeloyl-CoA <=> 3-Oxopimeloyl-CoA. 3-Hydroxypimeloyl-CoA + NAD+ <=> 3-Oxopimeloyl-CoA + NADH + H+ (R05305, EC 1.1.1.35). Catalysed by 3-hydroxyacyl-CoA dehydrogenase / enoyl-CoA hydratase / 3-hydroxybutyryl-CoA epimerase: C1J05_15965; 3-hydroxyacyl-CoA dehydrogenase: C1J05_18940.
- Biotin <=> Biotinyl-5'-AMP. ATP + Biotin <=> Diphosphate + Biotinyl-5'-AMP (R01074, EC 6.3.4.15). Catalysed by BirA family transcriptional regulator, biotin operon repressor / biotin---[acetyl-CoA-carboxylase] ligase: C1J05_13215.
- Biotinyl-5'-AMP <=> Holo-[carboxylase]. Biotinyl-5'-AMP + Apo-[carboxylase] <=> AMP + Holo-[carboxylase] (R05145, EC 6.3.4.15). Catalysed by BirA family transcriptional regulator, biotin operon repressor / biotin---[acetyl-CoA-carboxylase] ligase: C1J05_13215.
- (S)-Allantoin <=> (R)(-)-Allantoin (R03925, EC 5.1.99.3). Catalysed by allantoin racemase: C1J05_15030.
- (S)-Ureidoglycine <=> (S)-Ureidoglycolate. (S)-Ureidoglycine + H2O <=> (S)-Ureidoglycolate + Ammonia (R05554, EC 3.5.3.26). Catalysed by (S)-ureidoglycine aminohydrolase: C1J05_00820.
- (S)-Ureidoglycolate <=> Urea. (S)-Ureidoglycolate <=> Glyoxylate + Urea (R00776, EC 4.3.2.3). Catalysed by ureidoglycolate lyase: C1J05_07620, C1J05_15110.
- HCO3- <=> CO2. HCO3- + H+ <=> CO2 + H2O (R10092, EC 4.2.1.1). Catalysed by carbonic anhydrase: C1J05_00170.
- 4a-Hydroxytetrahydrobiopterin <=> Dihydrobiopterin. 4a-Hydroxytetrahydrobiopterin <=> Dihydrobiopterin + H2O (R04734, EC 4.2.1.96). Catalysed by 4a-hydroxytetrahydrobiopterin dehydratase: C1J05_19325.
- L-Ornithine <=> L-Proline. L-Ornithine <=> L-Proline + Ammonia (R00671, EC 4.3.1.12). Catalysed by ornithine cyclodeaminase: C1J05_09240.
- (2R)-3-Sulfolactate <=> 3-Sulfopyruvate. (2R)-3-Sulfolactate + NADP+ <=> 3-Sulfopyruvate + NADPH + H+ (R07137, EC 1.1.1.338). Catalysed by (2R)-3-sulfolactate dehydrogenase (NADP+): C1J05_05125, C1J05_17400.
- Galactosylceramide <=> Sulfatide. Sulfatide + H2O <=> Galactosylceramide + Sulfate (R04856, EC 3.1.6.1). Catalysed by arylsulfatase: C1J05_03905, C1J05_11360, C1J05_14135, C1J05_14185, C1J05_18805, C1J05_20220.
- Reduced FMN <=> FMN. Reduced FMN + NADP+ <=> FMN + NADPH + H+ (R05706, EC 1.5.1.39). Catalysed by FMN reductase [NAD(P)H]: C1J05_16275.
- Reduced FMN <=> Dimethylbenzimidazole. Reduced FMN + Oxygen <=> Dimethylbenzimidazole + D-Erythrose 4-phosphate + H2O (R09083, EC 1.13.11.79). Catalysed by 5,6-dimethylbenzimidazole synthase: bluB (C1J05_01840).
- S-(Hydroxymethyl)glutathione <=> S-Formylglutathione. S-(Hydroxymethyl)glutathione + NAD+ <=> S-Formylglutathione + NADH + H+ (R06983, EC 1.1.1.284). Catalysed by S-(hydroxymethyl)glutathione dehydrogenase / alcohol dehydrogenase: C1J05_03725, C1J05_16450.
- S-Formylglutathione <=> Formate. S-Formylglutathione + H2O <=> Formate + Glutathione (R00527, EC 3.1.2.12). Catalysed by S-formylglutathione hydrolase: fghA (C1J05_16475).
- Methylamine <=> N-Methyl-L-glutamate. Methylamine + L-Glutamate <=> Ammonia + N-Methyl-L-glutamate (R01586, EC 2.1.1.21). Catalysed by methylamine---glutamate N-methyltransferase subunit A: C1J05_06645; methylamine---glutamate N-methyltransferase subunit B: C1J05_06640; methylamine---glutamate N-methyltransferase subunit C: C1J05_06635.
- N-Methyl-L-glutamate <=> Formaldehyde. N-Methyl-L-glutamate + Acceptor + H2O <=> L-Glutamate + Formaldehyde + Reduced acceptor (R00609, EC 1.5.99.5). Catalysed by methylglutamate dehydrogenase subunit A: C1J05_03450, C1J05_14570; methylglutamate dehydrogenase subunit B: C1J05_03445, C1J05_14565; methylglutamate dehydrogenase subunit C: C1J05_03440, C1J05_14560; methylglutamate dehydrogenase subunit D: C1J05_03435, C1J05_14555.
- Dimethylamine <=> Methylamine. Dimethylamine + H2O + Electron-transferring flavoprotein <=> Methylamine + Formaldehyde + Reduced electron-transferring flavoprotein (R01588, EC 1.5.8.1). Catalysed by dimethylamine/trimethylamine dehydrogenase: C1J05_06740, C1J05_19580.
- Trimethylamine <=> Dimethylamine. Trimethylamine + H2O + Electron-transferring flavoprotein <=> Dimethylamine + Formaldehyde + Reduced electron-transferring flavoprotein (R02511, EC 1.5.8.2). Catalysed by dimethylamine/trimethylamine dehydrogenase: C1J05_06740, C1J05_19580.
- D-Galacturonate <=> D-Galactaro-1,5-lactone. D-Galacturonate + NAD+ <=> D-Galactaro-1,5-lactone + NADH + H+ (R10841, EC 1.1.1.203). Catalysed by uronate dehydrogenase: C1J05_08125.
- Molybdoenzyme molybdenum cofactor <=> Guanylyl molybdenum cofactor. Molybdoenzyme molybdenum cofactor + GTP <=> Guanylyl molybdenum cofactor + Diphosphate (R11581, EC 2.7.7.77). Catalysed by molybdenum cofactor guanylyltransferase: C1J05_18330.
- Molybdoenzyme molybdenum cofactor <=> Cytidylyl molybdenum cofactor. Molybdoenzyme molybdenum cofactor + CTP <=> Cytidylyl molybdenum cofactor + Diphosphate (R11582, EC 2.7.7.76). Catalysed by molybdenum cofactor cytidylyltransferase: C1J05_04475, C1J05_09335, C1J05_13015.
- 5-Oxoproline <=> L-Glutamate. ATP + 5-Oxoproline + 2 H2O <=> ADP + Orthophosphate + L-Glutamate (R00251, EC 3.5.2.9). Catalysed by 5-oxoprolinase (ATP-hydrolysing) subunit A: C1J05_07815; 5-oxoprolinase (ATP-hydrolysing) subunit C: C1J05_07810.
- Propanoate <=> Propanoyl-CoA. ATP + Propanoate + CoA <=> AMP + Diphosphate + Propanoyl-CoA (R00925, EC 6.2.1.1, 6.2.1.17). Catalysed by acetyl-CoA synthetase: C1J05_05895, acs, C1J05_13385; propionyl-CoA synthetase: prpE (C1J05_16030).
- Propanoate <=> Propanoyl phosphate. ATP + Propanoate <=> ADP + Propanoyl phosphate (R01353, EC 2.7.2.1). Catalysed by acetate kinase: C1J05_03455.
- D-Tagatose 6-phosphate <=> D-Tagatose 1,6-bisphosphate. D-Tagatose 6-phosphate + ATP <=> D-Tagatose 1,6-bisphosphate + ADP (R03236, EC 2.7.1.11). Catalysed by 6-phosphofructokinase 2: C1J05_06300.
- D-Tagatose 6-phosphate <=> D-Tagatose 1,6-bisphosphate. CTP + D-Tagatose 6-phosphate <=> CDP + D-Tagatose 1,6-bisphosphate (R03237, EC 2.7.1.11). Catalysed by 6-phosphofructokinase 2: C1J05_06300.
- D-Tagatose 6-phosphate <=> D-Tagatose 1,6-bisphosphate. UTP + D-Tagatose 6-phosphate <=> UDP + D-Tagatose 1,6-bisphosphate (R03238, EC 2.7.1.11). Catalysed by 6-phosphofructokinase 2: C1J05_06300.
- D-Tagatose 6-phosphate <=> D-Tagatose 1,6-bisphosphate. ITP + D-Tagatose 6-phosphate <=> IDP + D-Tagatose 1,6-bisphosphate (R03239, EC 2.7.1.11). Catalysed by 6-phosphofructokinase 2: C1J05_06300.
- myo-Inositol 4-phosphate <=> myo-Inositol. myo-Inositol 4-phosphate + H2O <=> myo-Inositol + Orthophosphate (R01186, EC 3.1.3.25). Catalysed by myo-inositol-1(or 4)-monophosphatase: C1J05_00410, C1J05_14820.
- Agmatine <=> N-Carbamoylputrescine. Agmatine + H2O <=> N-Carbamoylputrescine + Ammonia (R01416, EC 3.5.3.12). Catalysed by agmatine deiminase: C1J05_13860.
- N-Carbamoylputrescine <=> Putrescine. N-Carbamoylputrescine + H2O <=> Putrescine + CO2 + Ammonia (R01152, EC 3.5.1.53). Catalysed by N-carbamoylputrescine amidase: aguB (C1J05_01750).
- 4-Aminobutyraldehyde <=> 4-Aminobutanoate. 4-Aminobutyraldehyde + NADP+ + H2O <=> 4-Aminobutanoate + NADPH + H+ (R01986, EC 1.2.1.3). Catalysed by aldehyde dehydrogenase (NAD+): C1J05_00245, C1J05_00655, C1J05_00785.
- 4-Aminobutyraldehyde <=> 4-Aminobutanoate. 4-Aminobutyraldehyde + NAD+ + H2O <=> 4-Aminobutanoate + NADH + H+ (R02549, EC 1.2.1.19, 1.2.1.3). Catalysed by aldehyde dehydrogenase (NAD+): C1J05_00245, C1J05_00655, C1J05_00785; aminobutyraldehyde dehydrogenase: C1J05_06335.
- Putrescine <=> 4-Aminobutyraldehyde. Putrescine + Pyruvate <=> 4-Aminobutyraldehyde + L-Alanine (R08714, EC 2.6.1.113). Catalysed by putrescine---pyruvate transaminase: C1J05_19575, C1J05_20915.
- 5-Hydroxy-N-formylkynurenine <=> 5-Hydroxykynurenine. 5-Hydroxy-N-formylkynurenine + H2O <=> 5-Hydroxykynurenine + Formate (R04911, EC 3.5.1.9). Catalysed by arylformamidase: C1J05_15730.
- 3,4-Dihydroxymandelaldehyde <=> 3,4-Dihydroxyphenylethyleneglycol. 3,4-Dihydroxyphenylethyleneglycol + NAD+ <=> 3,4-Dihydroxymandelaldehyde + NADH + H+ (R04880, EC 1.1.1.1). Catalysed by S-(hydroxymethyl)glutathione dehydrogenase / alcohol dehydrogenase: C1J05_03725, C1J05_16450.
- Creatine <=> Sarcosine. Creatine + H2O <=> Sarcosine + Urea (R01566, EC 3.5.3.3). Catalysed by creatinase: C1J05_07180.
- Creatinine <=> N-Methylhydantoin. Creatinine + H2O <=> N-Methylhydantoin + Ammonia (R02922, EC 3.5.4.21). Catalysed by cytosine/creatinine deaminase: C1J05_18845.
- N-Methylhydantoin <=> N-Carbamoylsarcosine. ATP + N-Methylhydantoin + 2 H2O <=> ADP + Orthophosphate + N-Carbamoylsarcosine (R03187, EC 3.5.2.14). Catalysed by N-methylhydantoinase A: C1J05_08145, C1J05_17440, C1J05_19630; N-methylhydantoinase B: C1J05_08140, C1J05_17435, C1J05_19635.
- L-Glutamate 5-semialdehyde <=> L-Glutamate. L-Glutamate 5-semialdehyde + NAD+ + H2O <=> L-Glutamate + NADH + H+ (R00245, EC 1.2.1.88). Catalysed by RHH-type transcriptional regulator, proline utilization regulon repressor / proline dehydrogenase / delta 1-pyrroline-5-carboxylate dehydrogenase: C1J05_14810.
- 3'-Phosphoadenylyl sulfate <=> Adenylyl sulfate. 3'-Phosphoadenylyl sulfate + H2O <=> Adenylyl sulfate + Orthophosphate (R00508, EC 3.1.3.7). Catalysed by 3'(2'), 5'-bisphosphate nucleotidase: cysQ (C1J05_20355).
- sn-Glycerol 3-phosphate <=> Glycerone phosphate. sn-Glycerol 3-phosphate + NAD+ <=> Glycerone phosphate + NADH + H+ (R00842, EC 1.1.1.94). Catalysed by glycerol-3-phosphate dehydrogenase (NAD(P)+): C1J05_20820.
- sn-Glycerol 3-phosphate <=> Glycerone phosphate. sn-Glycerol 3-phosphate + NADP+ <=> Glycerone phosphate + NADPH + H+ (R00844, EC 1.1.1.94). Catalysed by glycerol-3-phosphate dehydrogenase (NAD(P)+): C1J05_20820.
- sn-Glycerol 3-phosphate <=> Glycerol. ATP + Glycerol <=> ADP + sn-Glycerol 3-phosphate (R00847, EC 2.7.1.30). Catalysed by glycerol kinase: glpK (C1J05_00205), C1J05_07630.
- sn-Glycerol 3-phosphate <=> Glycerone phosphate. sn-Glycerol 3-phosphate + FAD <=> Glycerone phosphate + FADH2 (R00848, EC 1.1.5.3). Catalysed by glycerol-3-phosphate dehydrogenase: C1J05_00210, C1J05_07640.
- sn-Glycerol 3-phosphate <=> 1-Acyl-sn-glycerol 3-phosphate. Acyl phosphate + sn-Glycerol 3-phosphate <=> 1-Acyl-sn-glycerol 3-phosphate + Orthophosphate (R12241, EC 2.3.1.275). Catalysed by acyl phosphate:glycerol-3-phosphate acyltransferase: plsY (C1J05_18430).
- 1,2-Diacyl-sn-glycerol <=> Phosphatidate. ATP + 1,2-Diacyl-sn-glycerol <=> ADP + Phosphatidate (R02240, EC 2.7.1.107). Catalysed by diacylglycerol kinase (ATP): C1J05_04510.
- CDP-diacylglycerol <=> Phosphatidylglycerophosphate. CDP-diacylglycerol + sn-Glycerol 3-phosphate <=> CMP + Phosphatidylglycerophosphate (R01801, EC 2.7.8.5). Catalysed by CDP-diacylglycerol---glycerol-3-phosphate 3-phosphatidyltransferase: pgsA (C1J05_18485).
- Phosphatidylglycerophosphate <=> Phosphatidylglycerol. Phosphatidylglycerophosphate + H2O <=> Phosphatidylglycerol + Orthophosphate (R02029, EC 3.1.3.27). Catalysed by phosphatidylglycerophosphatase A: C1J05_09680.
- Cardiolipin <=> Phosphatidylglycerol. 2 Phosphatidylglycerol <=> Cardiolipin + Glycerol (R07390, EC 2.7.8.-). Catalysed by cardiolipin synthase A/B: cls (C1J05_07740), cls (C1J05_17785).
- Cardiolipin <=> Phosphatidylglycerol. Phosphatidylglycerol + Phosphatidylethanolamine <=> Cardiolipin + Ethanolamine (R11062, EC 2.7.8.-). Catalysed by cardiolipin synthase C: C1J05_04275, C1J05_10650, C1J05_17805, C1J05_20185.
- D-Glucose 6-phosphate <=> D-Glucose. ATP + D-Glucose <=> ADP + D-Glucose 6-phosphate (R00299, EC 2.7.1.2). Catalysed by glucokinase: C1J05_03135.
- D-Glucose 6-phosphate <=> D-Fructose 6-phosphate (R00771, EC 5.3.1.9). Catalysed by glucose-6-phosphate isomerase: C1J05_09900.
- D-Ornithine <=> 5-Amino-2-oxopentanoic acid. D-Ornithine + 2-Oxo acid <=> 5-Amino-2-oxopentanoic acid + D-Amino acid (R02459, EC 2.6.1.21). Catalysed by D-alanine transaminase: C1J05_00995.
- Glutathione <=> Cys-Gly. Glutathione + H2O <=> Cys-Gly + L-Glutamate (R00494, EC 3.4.19.13). Catalysed by gamma-glutamyltranspeptidase / glutathione hydrolase: C1J05_00555, ggt (C1J05_17075).
- Cys-Gly <=> Glycine + L-Cysteine. Cys-Gly + H2O <=> L-Cysteine + Glycine (R00899, EC 3.4.11.1, 3.4.11.2). Catalysed by leucyl aminopeptidase: C1J05_00160, C1J05_12290; aminopeptidase N: C1J05_13535.
- Glutathione <=> (5-L-Glutamyl)-L-amino acid. Glutathione + L-Amino acid <=> Cys-Gly + (5-L-Glutamyl)-L-amino acid (R01262, EC 2.3.2.2). Catalysed by gamma-glutamyltranspeptidase / glutathione hydrolase: C1J05_00555, ggt.
- Glutathione <=> R-S-Glutathione. RX + Glutathione <=> Halide + R-S-Glutathione (R03522, EC 2.5.1.18). Catalysed by glutathione S-transferase: C1J05_00450, C1J05_00900, C1J05_04965, C1J05_05515, C1J05_05840, C1J05_10375, C1J05_13360, C1J05_13365, C1J05_15955, C1J05_16315, C1J05_17885, C1J05_19390, C1J05_19800.
- R-S-Glutathione <=> R-S-Cysteinylglycine. R-S-Glutathione + H2O <=> R-S-Cysteinylglycine + L-Glutamate (R03916, EC 2.3.2.2). Catalysed by gamma-glutamyltranspeptidase / glutathione hydrolase: C1J05_00555, ggt.
